Onthocola_B_stercoravium_corn_gapFilled_adapted (ParkinsonLab/Chicken_microbiome): CMP-legionaminate biosynthesis I
Organism: an organism or community that the file does not name
3 reactions and 2 genes.

reaction | equation | compartment | EC | gene rule | PMID
rxn00555_c0: L-glutamine:D-fructose-6-phosphate isomerase (deaminating) | L-Glutamine + D-fructose-6-phosphate <-> L-Glutamate + D-Glucosamine phosphate | cytosol | 2.6.1.16, 5.3.1.19 | k141_246_5768_3969 | -
rxn15064_c0: L-glutamine:D-fructose-6-phosphate isomerase (deaminating) | L-Glutamine + 6-O-phosphonato-beta-D-fructofuranose <-> L-Glutamate + D-Glucosamine phosphate | cytosol | 2.6.1.16, 5.3.1.19 | k141_246_5768_3969 | -
rxn01485_c0: D-Glucosamine 1-phosphate 1,6-phosphomutase | D-Glucosamine1-phosphate <-> D-Glucosamine phosphate | cytosol | 5.4.2.10 | k141_252_22405_21080 | -